Path2Models BMID000000140446: Selenocompound metabolism
Organism: Anaeromyxobacter sp. (strain Fw109-5)
14 reactions and 27 genes.
The model assigns no subsystems; reactions are grouped by the KEGG pathway of their KEGG reaction, so a group may be only a fragment of its pathway. Arrows are two-way because the pipeline did not curate directions.

1. Hydrogen selenide:NADP+ oxidoreductase (MNXR15372_i), EC 1.8.1.2, 1.8.1.9
   2 H(+) + 3 H2O + 3 NADP(+) + hydrogen selenide <-> 5 H(+) + selenous acid + 3 NADPH  (intracellular)
   Genes: Anae109_0473 or Anae109_2361 or Anae109_3313 or Anae109_3360

2. R09367 (MNXR61124_i)
   H(+) + selenous acid + 4 glutathione <-> glutathione disulfide(2-) + 3 H2O + selenodiglutathione(2-)  (intracellular)

3. ATP:selenide, water phosphotransferase (MNXR4805_i), EC 2.7.9.3
   H2O + ATP + hydrogen selenide <-> H(+) + selenophosphate + AMP + phosphate  (intracellular)
   Genes: Anae109_3427 or MetaCyc_GHMT_3473_MONOMER

4. selenophosphate:L-seryl-tRNASec selenium transferase (MNXR55909_i), EC 2.9.1.1
   H(+) + phosphate + L-selenocysteinyl-tRNA(Sec) <-> selenophosphate + L-seryl-tRNA(Sec)  (intracellular)
   Genes: Anae109_4157 or MetaCyc_GHMT_4210_MONOMER

5. L-selenocysteine selenide-lyase (L-alanine-forming) (MNXR57189_i), EC 4.4.1.16
   H(+) + L-alanine zwitterion + an oxidized electron acceptor + hydrogen selenide <-> AH2 + L-selenocysteine zwitterion  (intracellular)
   Genes: Anae109_0906 or MetaCyc_GHMT_910_MONOMER

6. O-phosphorylhomoserine:selenocysteine Se-(3-amino-3-carboxypropyl)transferase (MNXR15849_i), EC 2.5.1.-, 2.5.1.48
   H(+) + O-phosphonato-L-homoserine(2-) + L-selenocysteine zwitterion <-> H(+) + L-selenocystathionine + phosphate  (intracellular)
   Genes: Anae109_1737 or Anae109_3196

7. O4-succinyl-L-homoserine:L-selenocysteine Se-(3-amino-3-carboxypropyl)transferase (MNXR11613_i), EC 2.5.1.48
   H(+) + L-selenocystathionine + succinate(2-) <-> L-selenocysteine zwitterion + O-succinyl-L-homoserinate(1-)  (intracellular)
   Genes: Anae109_1737 or Anae109_3196

8. Selenocystathionine L-homocysteine-lyase (deaminating) (MNXR15847_i), EC 4.4.1.8
   2 H(+) + NH4(+) + pyruvate + selenohomocysteine <-> 2 H(+) + L-selenocystathionine + H2O  (intracellular)
   Genes: MetaCyc_GHMT_4138_MONOMER

9. ATP:selenate adenylyltransferase (MNXR55908_i), EC 2.7.7.4
   2 H(+) + selenic acid + ATP <-> 2 H(+) + diphosphate(3-) + adenosine 5'-phosphoselenate  (intracellular)
   Genes: Anae109_1643 or Anae109_1644 or Anae109_4403 or MetaCyc_GHMT_1654_MONOMER or MetaCyc_GHMT_1655_MONOMER or MetaCyc_GHMT_1922_MONOMER or MetaCyc_GHMT_2246_MONOMER or MetaCyc_GHMT_4457_MONOMER

10. Selenomethionine:tRNAMet ligase (AMP-forming) (MNXR59708_i), EC 6.1.1.10
   diphosphate(3-) + AMP + Sem-tRNA(Met) <-> L-selenomethionine + ATP + tRNA(Met)  (intracellular)
   Genes: Anae109_2449 or Anae109_3095

11. Selenomethionine methanethiol-lyase (deaminating) (MNXR59707_i), EC 4.4.1.1, 4.4.1.11
   NH4(+) + 2-oxobutanoate + methylselenol <-> L-selenomethionine + H2O  (intracellular)
   Genes: Anae109_4085 or Anae109_3845

12. 5-methyltetrahydropteroyltri-L-glutamate:L-selenohomocysteine Se-methyltransferase (MNXR61122_i), EC 2.1.1.13, 2.1.1.14
   5 H(+) + L-selenomethionine + tetrahydropteroyltri-L-glutamate(4-) <-> 5 H(+) + selenohomocysteine + 5-methyltetrahydropteroyltri-L-glutamate(4-)  (intracellular)
   Genes: Anae109_0087 or Anae109_2040

13. Se-methyl-L-selenocysteine methaneselenol-lyase (deaminating; pyruvate-forming) (MNXR61123_i), EC 4.4.1.16
   H2O + Se-methyl-L-selenocysteine zwitterion <-> NH4(+) + pyruvate + methylselenol  (intracellular)
   Genes: Anae109_0906

14. methaneselenol:NADP+ oxidoreductase (MNXR61128_i), EC 1.8.1.9
   2 H2O + 2 NADP(+) + methylselenol <-> 2 H(+) + Methylselenic acid + 2 NADPH  (intracellular)
   Genes: Anae109_0473 or Anae109_2361 or Anae109_3313 or Anae109_3360